One subsystem of 2015_04_24_model (marichards/methanococcus), a genome-scale metabolic model of an organism or community that the file does not name: 3 reactions and 1 gene.
The model file names no subsystems; reactions are grouped by the subsystem or pathway that their identifiers have in BiGG, VMH, KEGG or MetaCyc, so a group may be only a fragment of its pathway.

1. 5,6,7,8-Tetrahydrofolate:NADP+ oxidoreductase, EC 1.5.1.3
   H + NADPH + Dihydrofolate → NADP + Tetrahydrofolate  (cytosol)

2. 5-methyltetrahydrofolate:NAD+ oxidoreductase, EC 1.5.1.20
   H + NADH + 5-10-Methylenetetrahydrofolate → NAD + 5-Methyltetrahydrofolate  (cytosol)
   Genes: mmp0981

3. dihydrofolate reductase, EC 1.5.1.3
   2 H + 2 NADPH + Folate → 2 NADP + Tetrahydrofolate  (cytosol)

Subsystem: One carbon pool by folate